AGORA2 Enterococcus faecalis UAA823: Folate metabolism
Organism: Enterococcus faecalis UAA823
22 reactions and 16 genes.

reaction | equation | compartment | EC | gene rule | PMID
4-amino-4-deoxychorismate synthase | chorismate + L-glutamine → 4-amino-4-deoxychorismate + L-glutamate | cytosol | 2.6.1.85 | - | -
4-aminobenzoate synthase | 4-amino-4-deoxychorismate → 4-Aminobenzoate + H+ + Pyruvate | cytosol | 4.1.3.38 | - | -
dihydropteroate synthase | 2-Amino-4-hydroxy-6-hydroxymethyl-7,8-dihydropteridine + 4-Aminobenzoate → Dihydropteroate + H2O | cytosol | 2.5.1.15 | SC9_RS19805 | -
dihydrofolate synthase | ATP + Dihydropteroate + L-glutamate → ADP + 7,8-Dihydrofolate + H+ + phosphate | cytosol | 6.3.2.12 | 1157370.3.2734_11_19.peg | -
dihydrofolate reductase | 7,8-Dihydrofolate + NADP+ ⇌ Folate + NADPH | cytosol | 1.5.1.3 | SC9_RS13975 | -
Dihydrofolate Reductase | 7,8-Dihydrofolate + H+ + NADPH ⇌ NADP+ + 5,6,7,8-Tetrahydrofolate | cytosol | 1.5.1.3 | 1157370.3.1584_12.peg or 1157370.3.293_12.peg | -
TetrahydrofolateL-glutamate gamma-ligase (ADP-forming) | ATP + L-glutamate + 5,6,7,8-Tetrahydrofolate → ADP + H+ + phosphate + Tetrahydrofolyl-[Glu](2) | cytosol | 6.3.2.17 | 1157370.3.2734_11_19.peg | -
Formate-Tetrahydrofolate Ligase | ATP + Formate + 5,6,7,8-Tetrahydrofolate → 10-Formyltetrahydrofolate + ADP + phosphate | cytosol | 6.3.2.17 | SC9_RS14690 | -
Folylpolyglutamate Synthetase (10Fthf) | 10-Formyltetrahydrofolate + ATP + 4 L-glutamate → 10-formyltetrahydrofolate-[Glu](5) + ADP + 3 H2O + H+ + phosphate | cytosol | 6.3.2.17 | SC9_RS05630 and SC9_RS05630 | -
Methenyltetrahydrofolate Cyclohydrolase | H2O + 5,10-Methenyltetrahydrofolate ⇌ 10-Formyltetrahydrofolate + H+ | cytosol | 3.5.4.9 | SC9_RS14690 or (SC9_RS10945 and SC9_RS10945) | -
dihydropteroate synthase | 2-Amino-4-hydroxy-6-hydroxymethyl-7,8-dihydropteridine diphosphate + 4-Aminobenzoate → Dihydropteroate + Diphosphate | cytosol | 2.5.1.15 | 1157370.3.3127.peg | -
alkaline phosphatase (Dihydroneopterin) | 7,8-dihydroneopterin 3-triphosphate(4-) + 3 H2O → Dihydroneopterin + 2 H+ + 3 phosphate | cytosol | 3.1.3.1 | SC9_RS06080 | -
dihydroneopterin aldolase | Dihydroneopterin → 2-Amino-4-hydroxy-6-hydroxymethyl-7,8-dihydropteridine + glycolaldehyde | cytosol | 4.1.2.25 | 1157370.3.3131_7.peg | -
2-amino-4-hydroxy-6-hydroxymethyldihydropteridine diphosphokinase | 2-Amino-4-hydroxy-6-hydroxymethyl-7,8-dihydropteridine + ATP → 2-Amino-4-hydroxy-6-hydroxymethyl-7,8-dihydropteridine diphosphate + AMP + H+ | cytosol | 2.7.6.3 | 1157370.3.3130.peg | -
Meso-diaminopimelate D-dehydrogenase | meso-2,6-Diaminoheptanedioate + H2O + NADP+ ⇌ H+ + L-2-Amino-6-oxopimelate + NADPH + Ammonium | cytosol | 1.4.1.16 | 1157370.3.1514.peg or 1157370.3.1515.peg | -
5-Formethyltetrahydrofolate Cyclo-Ligase | 5-formyltetrahydrofolate(2-) + ATP → ADP + 5,10-Methenyltetrahydrofolate + phosphate | cytosol | 6.3.3.2 | SC9_RS19055 | -
Methylenetetrahydrofolate Dehydrogenase (NADP) | 5,10-Methylenetetrahydrofolate + NADP+ ⇌ 5,10-Methenyltetrahydrofolate + NADPH | cytosol | 1.5.1.5 | SC9_RS10945 and SC9_RS10945 | -
methylenetetrahydrofolate reductase NADPH2 | 5-Methyltetrahydrofolate + NADP+ ⇌ 2 H+ + 5,10-Methylenetetrahydrofolate + NADPH | cytosol | 1.5.1.20 | - | -
GTP 7, 8-8, 9-Dihydrolase | GTP + H2O → Formamidopyrimidine nucleoside triphosphate | cytosol | 3.5.4.16 | SC9_RS19815 | -
Formamidopyrimidine Nucleoside Triphosphate 7, 8-8, 9-Dihydrolase | Formamidopyrimidine nucleoside triphosphate + H2O → 2,5-Diaminopyrimidine nucleoside triphosphate + Formate + H+ | cytosol | 3.5.4.16 | SC9_RS19815 | -
GTP 7, 8-8, 9-Dihydrolase | 2,5-Diaminopyrimidine nucleoside triphosphate → 2,5-Diamino-6-(5-triphosphoryl-3,4-trihydroxy-2-oxopentyl)- amino-4-oxopyrimidine | cytosol | 3.5.4.16 | SC9_RS19815 | -
2-Amino-4-Hydroxy-6- (Erythro-1, 2, 3-Trihydroxypropyl) Dihydropteridine Triphosphate 7, 8-8, 9-Dihydrolase | 7,8-dihydroneopterin 3-triphosphate(4-) + H2O → 2,5-Diamino-6-(5-triphosphoryl-3,4-trihydroxy-2-oxopentyl)- amino-4-oxopyrimidine | cytosol | 3.5.4.16 | SC9_RS19815 | -

Genes: SC9_RS06080, 1157370.3.1514.peg, 1157370.3.1515.peg, SC9_RS13975, 1157370.3.1584_12.peg, 1157370.3.293_12.peg, 1157370.3.2734_11_19.peg, 1157370.3.3131_7.peg, SC9_RS19805, 1157370.3.3127.peg, SC9_RS05630, SC9_RS19055, SC9_RS14690, 1157370.3.3130.peg, SC9_RS10945, SC9_RS19815